One subsystem of AGORA 1.03 Campylobacter jejuni jejuni M1, a genome-scale metabolic model of Campylobacter jejuni jejuni M1: 10 reactions and 9 genes.

1. N-acetyl-L,L-diaminopimelate deacetylase, EC 3.5.1.47
   H2O + N6-Acetyl-LL-2,6-diaminoheptanedioate <-> LL-2,6-Diaminoheptanedioate + acetate  (cytosol)
   Genes: 645464.7.peg.575

2. diaminopimelate epimerase, EC 5.1.1.7
   LL-2,6-Diaminoheptanedioate <-> meso-2,6-Diaminoheptanedioate  (cytosol)
   Genes: 645464.7.peg.1457

3. diaminopimelate decarboxylase, EC 4.1.1.20
   meso-2,6-Diaminoheptanedioate + H+ -> CO2 + L-lysinium(1+)  (cytosol)
   Genes: 645464.7.peg.295

4. lysine decarboxylase, EC 4.1.1.18
   H+ + L-lysinium(1+) -> 1,5-Diaminopentane + CO2  (cytosol)
   Genes: 645464.7.peg.730

5. dihydrodipicolinate synthase
   L-Aspartate 4-semialdehyde + pyruvate -> 2,3-Dihydrodipicolinate + 2 H2O + H+  (cytosol)
   Genes: 645464.7.peg.776

6. dihydrodipicolinate reductase (NADPH), EC 1.3.1.26
   2,3-Dihydrodipicolinate + H+ + NADPH -> NADP+ + 2,3,4,5-Tetrahydrodipicolinate  (cytosol)
   Genes: 645464.7.peg.190

7. tetrahydrodipicolinate succinylase, EC 2.3.1.117
   H2O + Succinyl-CoA + 2,3,4,5-Tetrahydrodipicolinate -> CoA + N-Succinyl-2-L-amino-6-oxoheptanedioate  (cytosol)
   Genes: 645464.7.peg.1529

8. succinyldiaminopimelate transaminase, EC 2.6.1.17
   2-Oxoglutarate + N-Succinyl-LL-2,6-diaminoheptanedioate <-> L-glutamate(1-) + N-Succinyl-2-L-amino-6-oxoheptanedioate  (cytosol)
   Genes: 645464.7.peg.209

9. L-2-Amino-6-oxopimelate conversion to 2,3,4,5-Tetrahydrodipicolinate (spontaneous)
   L-2-Amino-6-oxopimelate -> H2O + H+ + 2,3,4,5-Tetrahydrodipicolinate  (cytosol)

10. succinyl-diaminopimelate desuccinylase, EC 3.5.1.18
   H2O + N-Succinyl-LL-2,6-diaminoheptanedioate -> LL-2,6-Diaminoheptanedioate + Succinate  (cytosol)
   Genes: 645464.7.peg.1013

Genes: 645464.7.peg.575, 645464.7.peg.295, 645464.7.peg.1457, 645464.7.peg.190, 645464.7.peg.776, 645464.7.peg.730, 645464.7.peg.1013, 645464.7.peg.209, 645464.7.peg.1529

Subsystem: Lysine metabolism